# Quorum sensing - Helicobacter pylori OK310
KEGG pathway hpyl02024
Organism: Helicobacter pylori OK310 (Prokaryotes > Bacteria > Campylobacterota > Helicobacter)
The steps and any description are KEGG's general ones. This genome's genes are matched to them by orthology.
Class: Cellular Processes > Cellular community - prokaryotes

Quorum sensing (QS) is a regulatory system that allows bacteria to share information about cell density and adjust gene expression accordingly. All QS bacteria produce and release chemical signal molecules called autoinducers (AIs) that increase in concentration as a function of cell density. The most commonly studied AIs belong to one of the following three categories: acylated homoserine lactones, also referred to as AI-1, used by Gram-negative bacteria; peptide signals, used by Gram-positive bacteria; and AI-2, used by both Gram-negative and Gram-positive bacteria. QS can be divided into at least 4 steps: production of AIs by the bacterial cell; release of AIs, either actively or passively, into the surrounding environment; recognition of AIs by specific receptors; and leading to changes in gene regulation once they exceed a threshold concentration. The processes controlled by QS include virulence, competence, conjugation, antibiotic production, motility, sporulation, and biofilm formation.

[Interactions and regulation (reference wiring, genes placed by orthology)]
- luxS is linked to R-THMF (relation type not given).

[Genes]
- luxS (HPOK310_0117): S-ribosylhomocysteinase [K07173; EC 4.4.1.21]
- trpE (HPOK310_1174): anthranilate synthase component I [K01657; EC 4.1.3.27]
- trpG (HPOK310_1173): anthranilate synthase component II [K01658; EC 4.1.3.27]
- aroF (HPOK310_0141): tyrosine-regulated 3-deoxy-D-arabino-heptulosonate 7-phosphate synthase [K01626; EC 2.5.1.54]
- ribA (HPOK310_0543): GTP cyclohydrolase II [K01497; EC 3.5.4.25]
- ribD (HPOK310_1355): riboflavin biosynthesis protein [K11752; EC 3.5.4.26, 1.1.1.193]
- yidC (HPOK310_1298): putative inner membrane protein translocase component YidC [K03217]
- secE (HPOK310_1098): preprotein translocase subunit SecE [K03073]
- secG (HPOK310_1148): preprotein translocase subunit SecG [K03075]
- secY (HPOK310_1189): preprotein translocase subunit SecY [K03076]
- yajC (HPOK310_1447): preprotein translocase subunit YajC [K03210]
- secA (HPOK310_0558): preprotein translocase subunit SecA [K03070; EC 7.4.2.8]
- ftsY (HPOK310_0582): cell division protein [K03110]
- ffh (HPOK310_1048): signal recognition particle protein [K03106; EC 3.6.5.4]

[Compounds on the reference map, across all species]
Oxygen; Orthophosphate; Sulfate; Succinate semialdehyde; 4-Aminobutanoate; L-Noradrenaline; L-Adrenaline; L-Fucose; N-Butyryl-L-homoserine lactone; N-(3-Oxooctanoyl)homoserine lactone; N-Heptanoylhomoserine lactone; N-(3-Hydroxy-7-cis-tetradecenoyl)homoserine lactone; 2-Heptyl-3-hydroxy-quinolone; AI-2; 3',5'-Cyclic diGMP; CAI-1; N-Acyl-L-homoserine lactone; cis-11-Methyl-2-dodecenoic acid; 2-Heptyl-4(1H)-quinolone; N-(4-Coumaroyl)-L-homoserine lactone; (4S)-4-Hydroxy-5-phosphooxypentane-2,3-dione; N-(3-Hydroxybutanoyl)-L-homoserine lactone; N-Hexanoyl-L-homoserine lactone; N-(3-Oxohexanoyl)-L-homoserine lactone; N-Octanoyl-L-homoserine lactone; N-3-Hydroxyoctanoyl-L-homoserine lactone; N-3-Oxo-dodecanoyl-L-homoserine lactone; cis-2-Dodecenoic acid; AIP-1; CSP; CSP; Blp; SHP2; SHP3; cCF10; iCF10; cAD1; iAD1; ComX pheromone; PhrA pentapeptide; PhrC pentapeptide; PhrE pentapeptide; PhrF pentapeptide; PhrG pentapeptide; PhrH pentapeptide; PhrK pentapeptide; NprX peptide; PapR peptide; AIP-2; AIP-3; AIP-4; AgrD peptide; AgrD1 peptide; GBAP; R-THMF

[Related pathways]
- Flagellar assembly
